One subsystem of Model Exported from COBRA Toolbox (hongzhonglu/yeast_GEM_multi_omics_analysis), a genome-scale metabolic model of Saccharomyces cerevisiae S288C: 16 reactions and 4 genes.

1. GDP-mannose antiport
   GDP-alpha-D-mannose (s_0743) + GMP (s_0783) -> GDP-alpha-D-mannose (s_0744) + GMP (s_0782)  (cytoplasm)
   Genes: VRG4

2. GDP-alpha-D-mannose transport
   GDP-alpha-D-mannose (s_0743) <-> GDP-alpha-D-mannose (s_0744)  (cytoplasm)
   Genes: VRG4

3. UDPgalactose transport
   UDP-D-galactose (s_1541) -> UDP-D-galactose (s_1542)  (cytoplasm)
   Genes: HUT1

4. GDP transport
   GDP (s_0740) <-> GDP (s_0739)  (cytoplasm)

5. H+ diffusion
   H+ (s_0794) <-> H+ (s_0797)  (cytoplasm)

6. water diffusion
   H2O (s_0803) <-> H2O (s_0806)  (cytoplasm)

7. ceramide transport
   ceramide backbone (s_3721) -> ceramide backbone (s_3722)  (cytoplasm)
   Note: pseudo-reaction part of the SLIMEr formalism (PR #112); units in mg/gDWh

8. inositol phosphomannosylinositol phosphoceramide transport
   inositol phosphomannosylinositol phosphoceramide backbone (s_0859) -> inositol phosphomannosylinositol phosphoceramide backbone (s_3723)  (cytoplasm)
   Note: pseudo-reaction part of the SLIMEr formalism (PR #112); units in mg/gDWh

9. inositol-P-ceramide transport
   inositol-P-ceramide backbone (s_0892) -> inositol-P-ceramide backbone (s_3724)  (cytoplasm)
   Note: pseudo-reaction part of the SLIMEr formalism (PR #112); units in mg/gDWh

10. mannosylinositol phosphorylceramide transport
   mannosylinositol phosphorylceramide backbone (s_1114) -> mannosylinositol phosphorylceramide backbone (s_3725)  (cytoplasm)
   Note: pseudo-reaction part of the SLIMEr formalism (PR #112); units in mg/gDWh

11. Calcium-transporting ATPase 2 (EC 3.6.3.8) (Golgi Ca(2+)-ATPase)
   H2O + Ca(2+) + ATP -> H+ + phosphate + Ca(2+) + ADP  (cytoplasm)
   Genes: PMR1
   Note: added after new annotation (PR #142)

12. Anion/proton exchange transporter GEF1 (CLC protein GEF1) (ClC-A) (ClC-Y1) (Voltage-gated chloride channel) [Cleaved into: GEF1 N-terminal; GEF1 C-terminal]
   chloride (s_3926) <-> chloride (s_3778)  (cytoplasm)
   Genes: GEF1
   Note: added after new annotation (PR #142)

13. phosphate transport
   phosphate (s_1322) <-> phosphate (s_1325)  (cytoplasm)

14. UDP transport
   UDP (s_1538) <-> UDP (s_1539)  (cytoplasm)
   Note: added after Gapfilling (PR #185); unknown transporter

15. UMP transport
   UMP (s_1545) <-> UMP (s_1546)  (cytoplasm)

16. UDP-N-acetyl-alpha-D-glucosamine transport
   UDP-N-acetyl-alpha-D-glucosamine (s_1544) <-> UDP-N-acetyl-alpha-D-glucosamine (s_4025)  (cytoplasm)

Genes: VRG4, HUT1, PMR1, GEF1

Subsystem: Transport [c, g]